ccme_p (ZOROLOLO/Chroococcidiopsis_GEM): genome-scale metabolic model of an organism or community that the file does not name (continued)
- PWY3O-1743: 3, 2
- urea degradation I: 3, 2
- 2-amino-3-hydroxycyclopent-2-enone biosynthesis: 3, 0
- ergothioneine biosynthesis I (bacteria): 3, 3
- L-cysteine degradation III: 3, 3
- putrescine degradation V: 3, 5
- 2,4-dinitrotoluene degradation: 3, 2
- formate assimilation into 5,10-methylenetetrahydrofolate: 3, 1
- pyrimidine ribonucleosides salvage III: 3, 4
- L-leucine degradation IV (Stickland reaction): 3, 1
- L-valine degradation III (oxidative Stickland reaction): 3, 1
- PWY-8184: 3, 1
- L-leucine degradation V (oxidative Stickland reaction): 3, 1
- N-acetylneuraminate and N-acetylmannosamine degradation II: 3, 2
- 4-coumarate degradation (aerobic): 3, 7
- 4-coumarate degradation (anaerobic): 3, 3
- D-arabinose degradation I: 3, 3
- L-threonine biosynthesis: 3, 3
- CMP-8-amino-3,8-dideoxy-D-manno-octulosonate biosynthesis: 3, 4
- trehalose biosynthesis IV: 3, 2
- L-phenylalanine biosynthesis II: 3, 4
- L-tyrosine biosynthesis III: 3, 4
- methylglyoxal degradation I: 3, 2
- D-galactarate degradation I: 3, 1
- D-glucarate degradation I: 3, 1
- pyrimidine deoxyribonucleosides degradation: 3, 1
- PYR-TO-BUT-NADPH: 3, 6
- neurosporene biosynthesis: 3, 1
- thiamine diphosphate biosynthesis III (Staphylococcus): 3, 12
- 1,2-propanediol biosynthesis from lactate (engineered): 3, 2
- dTDP-D-desosamine biosynthesis: 3, 8
- dTDP-L-olivose biosynthesis: 3, 8
- dTDP-4-O-demethyl-beta-L-noviose biosynthesis: 3, 11
- dTDP-N-acetylthomosamine biosynthesis: 3, 9
- dTDP-3-acetamido-3,6-dideoxy-alpha-D-glucose biosynthesis: 3, 8
- dTDP-alpha-D-mycaminose biosynthesis: 3, 8
- dTDP-beta-L-4-epi-vancosamine biosynthesis: 3, 8
- dTDP-L-daunosamine biosynthesis: 3, 11
- dTDP-sibirosamine biosynthesis: 3, 11
- glycine betaine biosynthesis II (Gram-positive bacteria): 3, 8
- resorcinol degradation: 3, 3
- 4-nitrophenol degradation II: 3, 3
- 4-sulfocatechol degradation: 3, 3
- chlorosalicylate degradation: 3, 3
- 2,4,6-trichlorophenol degradation: 3, 3
- 2,4,5-trichlorophenoxyacetate degradation: 3, 3
- 4-aminophenol degradation: 3, 3
- gamma-resorcylate degradation II: 3, 3
- gamma-resorcylate degradation I: 3, 3
- L-lysine degradation VI: 3, 8
- biotin biosynthesis from 8-amino-7-oxononanoate I: 3, 3
- factor 430 biosynthesis: 3, 2
- lactose and galactose degradation I: 3, 2
- S-methyl-5-thio-alpha-D-ribose 1-phosphate degradation II: 3, 4
- 5'-deoxyadenosine degradation II: 3, 1
- 4-amino-2-methyl-5-diphosphomethylpyrimidine biosynthesis: 3, 2
- lipid IVA biosynthesis (2,3-diamino-2,3-dideoxy-D-glucopyranose-containing): 3, 3
- L-methionine degradation II: 3, 1
- parathion degradation: 3, 1
- methyl parathion degradation: 3, 1
- paraoxon degradation: 3, 1
- chlorpyrifos degradation: 3, 1
- benzoyl-CoA degradation III (anaerobic): 3, 15
- ubiquinol-9 biosynthesis (prokaryotic): 3, 2
- plastoquinol-9 biosynthesis II: 3, 2
- vanillin and vanillate degradation I: 3, 2
- vanillin and vanillate degradation II: 3, 2
- formaldehyde oxidation II (glutathione-dependent): 3, 2
- protein S-nitrosylation and denitrosylation: 3, 2
- thioredoxin pathway: 3, 1
- biotin-carboxyl carrier protein assembly: 3, 3
- mupirocin biosynthesis: 3, 9
- Fe(II) oxidation: 3, 3
- phospholipases: 3, 6
- polymyxin resistance: 3, 3
- molybdopterin biosynthesis: 3, 4
- factor 420 biosynthesis II (mycobacteria): 3, 2
- 3PG-factor 420 biosynthesis: 3, 2
- PPI-HYD: 2, 2
- pyruvate fermentation to acetoin III: 2, 5
- NA-F0F1ATPSYN: 2, 9
- PI-ABC-TRANS: 2, 17
- arsenate detoxification III (mycothiol): 2, 9
- arsenate detoxification II: 2, 9
- molybdenum cofactor biosynthesis: 2, 9
- roxarsone degradation I: 2, 9
- PWY-8421: 2, 14
- PWY-8422: 2, 14
- PWY-8423: 2, 14
- PWY2B4Q-9: 2, 14
- glutathione-peroxide redox reactions: 2, 1
- CO2 fixation into oxaloacetate (anaplerotic): 2, 16
- NAD biosynthesis III (from nicotinamide): 2, 1
- NAD salvage pathway IV (from nicotinamide riboside): 2, 1
- flavin biosynthesis IV (mammalian): 2, 1
- S-adenosyl-L-methionine biosynthesis: 2, 3
- lactate biosynthesis (archaea): 2, 4
- L-rhamnose degradation II: 2, 4
- L-lactaldehyde degradation (aerobic): 2, 4
- L-malate degradation II: 2, 1
- protocatechuate degradation I (meta-cleavage pathway): 2, 4
- L-serine degradation: 2, 0
- L-glutamate biosynthesis II: 2, 2
- L-glutamate degradation X: 2, 2
- L-arabinose degradation III: 2, 6
- D-xylose degradation V: 2, 6
- teichuronic acid biosynthesis (B. subtilis 168): 2, 3
- gallate degradation III (anaerobic): 2, 2
- glycine degradation (Stickland reaction): 2, 2
- acetate and ATP formation from acetyl-CoA I: 2, 2
- L-threonine degradation II: 2, 2
- 6-hydroxymethyl-dihydropterin diphosphate biosynthesis III (Chlamydia): 2, 1
- spermidine biosynthesis II: 2, 2
- PWY-6559-2: 2, 2
- grixazone biosynthesis: 2, 2
- cremeomycin biosynthesis: 2, 2
- L-glutamate degradation IX (via 4-aminobutanoate): 2, 2
- glutathione biosynthesis: 2, 3
- ophthalmate biosynthesis: 2, 3
- sulfate activation for sulfonation: 2, 1
- SO4ASSIM-PWY2: 2, 1
- L-arginine degradation IV (arginine decarboxylase/agmatine deiminase pathway): 2, 3
- putrescine biosynthesis II: 2, 3
- L-cysteine biosynthesis VII (from S-sulfo-L-cysteine): 2, 4
- L-arginine degradation VII (arginase 3 pathway): 2, 2
- L-ornithine degradation I (L-proline biosynthesis): 2, 2
- L-proline biosynthesis II (from arginine): 2, 2
- L-tryptophan degradation II (via pyruvate): 2, 1
- pyruvate fermentation to lactate: 2, 0
- vancomycin resistance I: 2, 1
- 4-hydroxyphenylacetate degradation: 2, 4
- glycine biosynthesis IV: 2, 0
- L-threonine degradation IV: 2, 0
- D-mannose degradation I: 2, 1
- beta-(1,4)-mannan degradation: 2, 1
- beta-1,4-D-mannosyl-N-acetyl-D-glucosamine degradation: 2, 1
- S-(6-hydroxy-4-methylhexan-4-yl)-L-cysteinylglycine degradation: 2, 1
- muropeptide degradation: 2, 4
- PWY3: 2, 1
- beta-alanine degradation II: 2, 1
- PWY-8120: 2, 1
- glycine biosynthesis I: 2, 1
- anthranilate degradation III (anaerobic): 2, 1
- 2-heptyl-3-hydroxy-4(1H)-quinolone biosynthesis: 2, 1
- aurachin RE biosynthesis: 2, 1
- aurachin A, B, C and D biosynthesis: 2, 1
- PRPP biosynthesis: 2, 1
- ribose phosphorylation: 2, 1
- RIB5PISOM-RXN-PWY: 2, 1
- GAPDHSYNEC-RXN-PWY: 2, 2
- 2-deoxy-D-ribose degradation I: 2, 1
- pyrimidine ribonucleosides salvage II: 2, 4
- lactose degradation III: 2, 1
- 4-methylphenol degradation to protocatechuate: 2, 8
- polybrominated dihydroxylated diphenyl ethers biosynthesis: 2, 6
- spongiadioxin C biosynthesis: 2, 6
- tetrahydromethanopterin biosynthesis: 2, 1
- ethylene glycol degradation: 2, 2
- mevalonate degradation: 2, 0
- ARGDEGRAD-PWY2: 2, 2
- L-citrulline degradation: 2, 2
- S-methyl-5'-thioadenosine degradation II: 2, 2
- tetrahydrofolate salvage from 5,10-methenyltetrahydrofolate: 2, 1
- trans, trans-farnesyl diphosphate biosynthesis: 2, 1
- 4-aminobenzoate biosynthesis: 2, 4
- salicylate biosynthesis I: 2, 1
- indole-3-acetate degradation II: 2, 1
- 3-dehydroquinate biosynthesis I: 2, 4
- coumarins biosynthesis (engineered): 2, 1
- chitin derivatives degradation: 2, 3
- heparin degradation: 2, 1
- heparan sulfate degradation: 2, 1
- glucose degradation (oxidative): 2, 1
- Entner-Doudoroff shunt: 2, 1
- N-acetylneuraminate and N-acetylmannosamine degradation I: 2, 1
- L-lysine degradation IV: 2, 6
- dTDP-D-forosamine biosynthesis: 2, 7
- dTDP-3-acetamido-alpha-D-fucose biosynthesis: 2, 7
- dTDP-D-olivose, dTDP-D-oliose and dTDP-D-mycarose biosynthesis: 2, 7
- dTDP-L-mycarose biosynthesis: 2, 7
- dTDP-L-megosamine biosynthesis: 2, 7
- dTDP-D-beta-fucofuranose biosynthesis: 2, 7
- dTDP-N-acetylviosamine biosynthesis: 2, 7
- dTDP-6-deoxy-alpha-D-allose biosynthesis: 2, 7
- dTDP-beta-L-digitoxose biosynthesis: 2, 7
- dTDP-D-ravidosamine and dTDP-4-acetyl-D-ravidosamine biosynthesis: 2, 7
- quinate degradation II: 2, 2
- biotin biosynthesis from 8-amino-7-oxononanoate II: 2, 2
- biotin biosynthesis from 8-amino-7-oxononanoate III: 2, 2
- heme b biosynthesis IV (Gram-positive bacteria): 2, 1
- indolmycin biosynthesis: 2, 1
- nylon-6 oligomer degradation: 2, 4
- hydroxymethylpyrimidine salvage: 2, 1
- L-selenocysteine biosynthesis I (bacteria): 2, 2
- 4-nitrotoluene degradation II: 2, 2
- 4-chloronitrobenzene degradation: 2, 2
- 2-amino-3-carboxymuconate semialdehyde degradation to 2-hydroxypentadienoate: 2, 2
- 2-aminophenol degradation: 2, 2
- L-arginine degradation II (AST pathway): 2, 4
- S-methyl-5-thio-alpha-D-ribose 1-phosphate degradation I: 2, 1
- dimethyl sulfide biosynthesis from methionine: 2, 1
- (5R)-carbapenem carboxylate biosynthesis: 2, 3
- proline to cytochrome bo oxidase electron transfer: 2, 3
- adenosylcobalamin biosynthesis from adenosylcobinamide-GDP I: 2, 1
- phenyl adenosylcobamide biosynthesis from adenosylcobinamide-GDP: 2, 1
- 4-methylphenyl adenosylcobamide biosynthesis from adenosylcobinamide-GDP: 2, 1
- adeninyl adenosylcobamide biosynthesis from adenosylcobinamide-GDP: 2, 1
- 2-methyladeninyl adenosylcobamide biosynthesis from adenosylcobinamide-GDP: 2, 1
- 5-methoxy-6-methylbenzimidazolyl adenosylcobamide biosynthesis from adenosylcobinamide-GDP: 2, 1
- 5-methoxybenzimidazolyl adenosylcobamide biosynthesis from adenosylcobinamide-GDP: 2, 1
- 5-methylbenzimidazolyl adenosylcobamide biosynthesis from adenosylcobinamide-GDP: 2, 1
- 5-hydroxybenzimidazolyl adenosylcobamide biosynthesis from adenosylcobinamide-GDP: 2, 1
- benzimidazolyl adenosylcobamide biosynthesis from adenosylcobinamide-GDP: 2, 1
- adenosylcobalamin biosynthesis from adenosylcobinamide-GDP II: 2, 1
- 4-toluenesulfonate degradation I: 2, 3
- formaldehyde oxidation V (bacillithiol-dependent): 2, 1
- formaldehyde oxidation III (mycothiol-dependent): 2, 1
- conversion of succinate to propanoate: 2, 2
- ubiquinol-7 biosynthesis (prokaryotic): 2, 1
- ubiquinol-10 biosynthesis (prokaryotic): 2, 1
- trans-caffeate degradation (aerobic): 2, 2
- mycothiol oxidation: 2, 1
- bacteriochlorophyll a biosynthesis: 2, 1
- bacteriochlorophyll d biosynthesis: 2, 1
- bacteriochlorophyll c biosynthesis: 2, 1
- bacteriochlorophyll e biosynthesis: 2, 1
- chlorophyll cycle: 2, 1
- chlorophyll a biosynthesis III: 2, 1
- chlorophyll a2 biosynthesis: 2, 1
- chlorophyll b2 biosynthesis: 2, 1
- uracil degradation III: 2, 2
- candicidin biosynthesis: 2, 2
- NADH to cytochrome bd oxidase electron transfer I: 2, 1
- NADH to cytochrome bo oxidase electron transfer I: 2, 1
- galactolipid biosynthesis II: 2, 2
- glycolate and glyoxylate degradation II: 2, 2
- glycolate and glyoxylate degradation III: 2, 2
- trehalose biosynthesis V: 2, 2
- tetracycline and oxytetracycline biosynthesis: 2, 1
- protective electron sinks in the thylakoid membrane (PSII to PTOX): 2, 6
- NADH repair (prokaryotes): 2, 1
- NADPH repair (prokaryotes): 2, 1
- [2Fe-2S] iron-sulfur cluster biosynthesis: 2, 3
- tRNA-uridine 2-thiolation and selenation (bacteria): 2, 3
- bis(guanylyl molybdopterin) cofactor sulfurylation: 2, 3
- cytidylyl molybdenum cofactor sulfurylation: 2, 3
- L-alanine biosynthesis III: 2, 3
- dipyrromethane cofactor biosynthesis: 1, 1
- urea degradation II: 1, 1
- H2CO3-ANHYDRASE: 1, 15
- guadinomine B biosynthesis: 1, 1
- methylglyoxal degradation VII: 1, 4
- methylgallate degradation: 1, 1
- L-glutamate degradation I: 1, 1
- ethene biosynthesis IV (engineered): 1, 1
- L-glutamine degradation II: 1, 2
- L-glutamate biosynthesis III: 1, 2
- L-alanine biosynthesis II: 1, 0
- PWY-8189: 1, 0
- trans-4-hydroxy-L-proline degradation II: 1, 5
- D-galacturonate degradation II: 1, 5
- D-galactarate degradation II: 1, 5
- D-glucarate degradation II: 1, 5
- D-glucuronate degradation II: 1, 5
- L-lyxonate degradation: 1, 5
- oxalate degradation IV: 1, 6
- UDP-alpha-D-glucuronate biosynthesis (from UDP-glucose): 1, 2
- glycine biosynthesis III: 1, 10
- L-alanine degradation IV: 1, 1
- CMP-N-acetylneuraminate biosynthesis II (bacteria): 1, 0
- UDP-N-acetyl-D-galactosamine biosynthesis I: 1, 1
- PWY-8402: 1, 1
- beta-alanine biosynthesis III: 1, 1
- PWY-8419: 1, 2
- 5,6-dimethylbenzimidazole biosynthesis I (aerobic): 1, 1
- roseoflavin biosynthesis: 1, 1
- putrescine biosynthesis I: 1, 2
- spermidine biosynthesis III: 1, 2
- arginine dependent acid resistance: 1, 2
- L-arginine degradation III (arginine decarboxylase/agmatinase pathway): 1, 2
- D-cycloserine biosynthesis: 1, 1
- formaldehyde oxidation IV (thiol-independent): 1, 2
- thiamine salvage I: 1, 1
- INDOLE-SALVAGE-PWY: 1, 2
- L-homophenylalanine biosynthesis: 1, 2
- staphyloxanthin biosynthesis: 1, 0
- 4,4'-diapolycopenedioate biosynthesis: 1, 0
- hopanoid biosynthesis (bacteria): 1, 0
- PWY-8274: 1, 0
- N-methylpyrrolidone degradation: 1, 3
- nicotine degradation II (pyrrolidine pathway): 1, 4
- jadomycin biosynthesis: 1, 2
- 3-oxoadipate degradation: 1, 2
- 4-methylcatechol degradation (ortho cleavage): 1, 2
- glycerol degradation I: 1, 1
- alginate biosynthesis II (bacterial): 1, 2
- GDP-D-rhamnose biosynthesis: 1, 2
- GDP-6-deoxy-D-talose biosynthesis: 1, 2
- GDP-D-perosamine biosynthesis: 1, 2
- GDP-L-colitose biosynthesis: 1, 2
- GDP-mycosamine biosynthesis: 1, 2
- PWY-8225: 1, 2
- GDP-N-formyl-alpha-D-perosamine biosynthesis: 1, 2
- CDP-4-dehydro-3,6-dideoxy-D-glucose biosynthesis: 1, 3
- pyrimidine nucleobases salvage I: 1, 2
- glycerol degradation V: 1, 3
- cytidine-5'-diphosphate-glycerol biosynthesis: 1, 4
- ascorbate glutathione cycle: 1, 8
- histamine biosynthesis: 1, 1
- aldoxime degradation: 1, 1
- 4-chlorobenzoate degradation: 1, 5
- bisphenol A degradation: 1, 5
- phenol degradation II (anaerobic): 1, 1
- 4-hydroxybenzoate biosynthesis II (bacteria): 1, 1
- phenolphthiocerol biosynthesis: 1, 1
- p-HBAD biosynthesis: 1, 1
- polybrominated phenols biosynthesis: 1, 1
- CMP-2-keto-3-deoxy-D-glycero-D-galacto-nononate biosynthesis: 1, 1
- UDP-alpha-D-galacturonate biosynthesis I (from UDP-D-glucuronate): 1, 2
- benzoate degradation II (aerobic and anaerobic): 1, 1
- UDP-beta-L-arabinose biosynthesis I (from UDP-alpha-D-xylose): 1, 1
- L-serine biosynthesis I: 1, 1
- L-arabinose degradation I: 1, 1
- D-arabinose degradation II: 1, 1
- ribitol degradation: 1, 1
- D-arabitol degradation: 1, 1
- xylitol degradation: 1, 1
- D-xylose degradation I: 1, 1
- geranyl diphosphate biosynthesis: 1, 1
- taurine degradation III: 1, 2
- vitamin B6 degradation: 1, 5
- bacilysin biosynthesis: 1, 2
- chloramphenicol biosynthesis: 1, 3
- 2,3-dihydroxybenzoate biosynthesis: 1, 1
- 3-dimethylallyl-4-hydroxybenzoate biosynthesis: 1, 2
- D-gluconate degradation: 1, 1
- L-idonate degradation: 1, 1
- sorbitol biosynthesis II: 1, 1
- thiosulfate disproportionation IV (rhodanese): 1, 1
- L-arginine degradation XI: 1, 0
- geranylgeranyl diphosphate biosynthesis: 1, 1
- glycerol degradation III: 1, 3
- D-xylose degradation VI: 1, 1
- pyrimidine ribonucleosides degradation: 1, 1
- L-arabinose degradation V: 1, 1
- phenylethylamine degradation II: 1, 3
- styrene degradation: 1, 3
- phenylethanol degradation: 1, 3
- catechol degradation to 2-hydroxypentadienoate II: 1, 2
- protocatechuate degradation III (para-cleavage pathway): 1, 2
- 4-amino-3-hydroxybenzoate degradation: 1, 2
- 2,3-dihydroxybenzoate degradation: 1, 2
- phenylmercury acetate degradation: 1, 3
- tylosin biosynthesis: 1, 1
- naphthalene degradation (aerobic): 1, 1
- carbaryl degradation: 1, 1
- D-galactonate degradation: 1, 1
- gallate biosynthesis: 1, 1
- quinate degradation I: 1, 1
- creatinine degradation II: 1, 1
- 8-amino-7-oxononanoate biosynthesis III: 1, 3
- 8-amino-7-oxononanoate biosynthesis II: 1, 3
- galactitol degradation: 1, 1
- N-acetyl-D-galactosamine degradation: 1, 1
- D-galactosamine and N-acetyl-D-galactosamine degradation: 1, 1
- fructose degradation: 1, 1
- fucose degradation: 1, 1
- CDP-tyvelose biosynthesis: 1, 1
- reductive acetyl coenzyme A pathway II (autotrophic methanogens): 1, 1
- lactose degradation II: 1, 1
- isopenicillin N biosynthesis: 1, 4
- cyclohexanol degradation: 1, 3
- adenosylcobinamide-GDP salvage from assorted adenosylcobamides: 1, 0
- taurine degradation IV: 1, 1
- clavulanate biosynthesis: 1, 2
- 4-aminobenzoate biosynthesis II: 1, 1
- benzoyl-CoA degradation II (anaerobic): 1, 1
- trimethylamine degradation: 1, 1
- PWY-8292: 1, 1
- sulfoacetaldehyde degradation I: 1, 2
- sulfolactate degradation II: 1, 2
- taurine degradation I: 1, 1
- sulfoquinovosyl diacylglycerol biosynthesis: 1, 1
- coenzyme M biosynthesis I: 1, 1
- aminopropanol phosphate biosynthesis I: 1, 1
- 3-amino-5-hydroxybenzoate biosynthesis: 1, 1
- novobiocin biosynthesis: 1, 1
- pyoverdine I biosynthesis: 1, 2
- rhizobactin 1021 biosynthesis: 1, 2
- ectoine degradation: 1, 2
- baumannoferrin biosynthesis: 1, 2
- sulfoacetaldehyde degradation II: 1, 2
- cyanuric acid degradation II: 1, 1
- cyanuric acid degradation I: 1, 1
- putrescine degradation II: 1, 3
- bryostatin biosynthesis: 1, 8
- pederin biosynthesis: 1, 8
- PWY-8438: 1, 8
- arsenate detoxification III: 1, 0
- L-homocysteine biosynthesis: 1, 3
- L-glutamate biosynthesis V: 1, 1
- nitrate reduction VI (assimilatory): 1, 2
- assimilatory sulfate reduction II: 1, 3
- very long chain fatty acid biosynthesis I: 1, 3
- alpha-diglucosyldiacylglycerol biosynthesis: 1, 1
- type IV lipoteichoic acid biosynthesis (S. pneumoniae): 1, 1
- queuosine biosynthesis: 1, 1
- queuosine biosynthesis II (queuine salvage): 1, 1
- queuosine biosynthesis III (queuosine salvage): 1, 1
- phenylacetate degradation II (anaerobic): 1, 1
- cellulose and hemicellulose degradation (cellulolosome): 1, 1
- zeaxanthin-beta-D-diglucoside biosynthesis: 1, 1
- lipoate biosynthesis and incorporation III (Bacillus): 1, 1
- lipoate biosynthesis and incorporation I: 1, 1
- beta myrcene degradation: 1, 2
- enterobacterial common antigen biosynthesis: 1, 1
- Escherichia coli serotype O:86 O antigen biosynthesis: 1, 1
- Escherichia coli serotype O:104 O antigen biosynthesis: 1, 1
- Escherichia coli serotype O:9a O antigen biosynthesis: 1, 1
- Escherichia coli serotype O:77/Salmonella enterica serotype O:6,14 O antigen biosynthesis: 1, 1
- Salmonella enterica serotype O:18 O antigen biosynthesis: 1, 1
- Salmonella enterica serotype O:6,7 O antigen biosynthesis: 1, 1
- Escherichia coli serotype O:15 O antigen biosynthesis: 1, 1
- Escherichia coli serotype O:7 O antigen biosynthesis: 1, 1
- Escherichia coli serotype O:8 O antigen biosynthesis: 1, 1
- Escherichia coli serotype O:55/Salmonella enterica serotype O:50 O antigen biosynthesis: 1, 1
- Escherichia coli serotype O:56 O antigen biosynthesis: 1, 1
- Escherichia coli serotype O:107 O antigen biosynthesis: 1, 1
- Escherichia coli serotype O:117 O antigen biosynthesis: 1, 1
- Escherichia coli serotype O:111/Salmonella enterica serotype O:35 O antigen biosynthesis: 1, 1
- Escherichia coli serotype O:128 O antigen biosynthesis: 1, 1
- Escherichia coli serotype O:157/Salmonella enterica serotype O:30 O antigen biosynthesis: 1, 1
- Escherichia coli serotype O:152 O antigen biosynthesis: 1, 1
- Salmonella enterica serotype O:13 O antigen biosynthesis: 1, 1
- Escherichia coli serotype O:127 O antigen biosynthesis: 1, 1
- Shigella boydii serotype 6 O antigen biosynthesis: 1, 1
- Escherichia coli serotype O:169 O antigen biosynthesis: 1, 1
- Escherichia coli serotype O:183/Shigella boydii serotype O:10 O antigen biosynthesis: 1, 1
- Escherichia coli serotype O:21/Salmonella enterica serotype O:38 O antigen biosynthesis: 1, 1
- Salmonella enterica serotype O:39 O antigen biosynthesis: 1, 1
- Escherichia coli serotype O:71/Salmonella enterica serotype O:28ac O antigen biosynthesis: 1, 1
- Escherichia coli serotype O:51/Salmonella enterica serotype O:57 O antigen biosynthesis: 1, 1
- Escherichia coli serotype O:177 O antigen biosynthesis: 1, 1
- Escherichia coli serotype O:9 O antigen biosynthesis: 1, 1
- Escherichia coli serotype O:2 O antigen biosynthesis: 1, 1
- Escherichia coli serotype O:50 O antigen biosynthesis: 1, 1
- Escherichia coli serotype O:149/Shigella boydii serotype O1 O antigen biosynthesis: 1, 1
- Escherichia coli serotype O:52 O antigen biosynthesis: 1, 1
- Escherichia coli serotype O:49 O antigen biosynthesis: 1, 1
- H. pylori 26695 O-antigen biosynthesis: 1, 1
- nitrogen fixation I (ferredoxin): 1, 3
- nitrogen fixation II (flavodoxin): 1, 3
- 2-O-alpha-mannosyl-D-glycerate degradation: 1, 1
- creatinine degradation III: 1, 1
- malonate degradation I (biotin-independent): 1, 0
- pyruvate to cytochrome bo oxidase electron transfer: 1, 1
- pyruvate to cytochrome bd oxidase electron transfer: 1, 1
- acetoin degradation: 1, 2
- L-malate degradation I: 1, 1
- phenazine-1-carboxylate biosynthesis: 1, 1
- validamycin biosynthesis: 1, 1
- L-rhamnose degradation III: 1, 1
- D-threitol degradation: 1, 1
- L-threitol degradation: 1, 1
- erythritol degradation II: 1, 1
- erythritol degradation I: 1, 1
- D-apionate degradation II (RLP decarboxylase): 1, 1
- D-apionate degradation I (xylose isomerase family decarboxylase): 1, 1
- diazepinomicin biosynthesis: 1, 1
- dimethylsulfoniopropanoate biosynthesis III (algae and phytoplankton): 1, 2
- phosphatidylinositol biosynthesis I (bacteria): 1, 1
- di-myo-inositol phosphate biosynthesis: 1, 1
- mycothiol biosynthesis: 1, 1
- arsenite oxidation I (respiratory): 1, 2
- arsenite to oxygen electron transfer (via azurin): 1, 2
- PWY1: 1, 2
- 5,6-dimethylbenzimidazole biosynthesis II (anaerobic): 1, 1
- PWY-8095: 1, 1
- PWY-8096: 1, 1
- PWY-8097: 1, 1
- PWY-8431: 1, 0
- D-serine degradation: 1, 0
- (1,4)-beta-D-xylan degradation: 1, 1

Biomass reaction Bacterial Gram-negative biomass reaction: 34.9229 H2O + 0.00338811 TPP + 40.1655 ATP + 0.00338811 NAD + 0.00729445 Fe2+ + 0.00729445 fe3 + 0.00338811 GSH + 0.00338811 NADP + 0.00338811 CoA + 0.136423 UTP + 0.00338811 FAD + 0.145888 L-Methionine + 0.00338811 S-Adenosyl-L-methionine + 0.204842 L-Serine + 0.249808 L-Glutamate + 0.249808 L-Glutamine + 0.487625 L-Alanine + 0.00338811 Pyridoxal phosphate + 0.00338811 Heme + 0.203372 GTP + 0.228824 L-Aspartate + 0.581552 Glycine + 0.325749 L-Lysine + 0.228824 L-Asparagine + 0.00729445 Sulfate + 0.00338811 Riboflavin + 0.280784 L-Arginine + 0.126318 CTP + 0.209839 L-Proline + 0.0539585 L-Tryptophan + 0.175865 L-Phenylalanine + 0.130899 L-Tyrosine + 0.240815 L-Threonine + 0.0869331 L-Cysteine + 0.00338811 Tetrahydrofolate + 0.00338811 10-Formyltetrahydrofolate + 0.00338811 5-Methyltetrahydrofolate + 0.427671 L-Leucine + 0.0246833 dATP + 0.00338811 Putrescine + 0.0899308 L-Histidine + 0.401691 L-Valine + 0.0254861 dCTP + 0.0254861 dGTP + 0.0246833 TTP + 0.275788 L-Isoleucine + 0.00338811 Siroheme + 0.00729445 Mg + 0.00338811 Calomide + 0.00729445 Cl- + 0.013799 Bactoprenyl diphosphate + 0.00729445 Co2+ + 0.00729445 Mn2+ + 0.00729445 Zn2+ + 0.00338811 Spermidine + 0.00338811 ACP + 0.00729445 Ca2+ + 0.00729445 Cu2+ + 0.00729445 K+ + 0.00338811 Menaquinone 8 + 0.00338811 2-Demethylmenaquinone 8 + 0.0104044 Phosphatidylglycerol dioctadecanoyl + 0.0104044 Stearoylcardiolipin (B. subtilis) + 0.0104044 Diisoheptadecanoylphosphatidylglycerol + 0.0104044 Isoheptadecanoylcardiolipin (B. subtilis) + 0.0104044 Dianteisoheptadecanoylphosphatidylglycerol + 0.0104044 Anteisoheptadecanoylcardiolipin (B. subtilis) + 0.0104044 phosphatidylethanolamine dioctadecanoyl + 0.0104044 Dianteisoheptadecanoylphosphatidylethanolamine + 0.0104044 Diisoheptadecanoylphosphatidylethanolamine + 0.013799 core oligosaccharide lipid A + 0.013799 Peptidoglycan polymer (n subunits) => 0.731928 PPi + 39.9927 Phosphate + 40 H+ + 40 ADP + 0.00338811 Cobinamide + 0.013799 Peptidoglycan polymer (n-1 subunits) + 0.00338811 apo-ACP + 0.00338811 Dimethylbenzimidazole + Biomass